Valine, leucine, and isoleucine metabolism in Acinetobacter baumannii SDF
Subsystem of AGORA2 Acinetobacter baumannii SDF, a genome-scale metabolic model of Acinetobacter baumannii SDF, version 2.01. It holds 36 reactions and 35 genes.

reaction | equation | compartment | EC | gene rule | PMID
3-hydroxyisobutyryl-CoA hydrolase | (S)-3-Hydroxyisobutyryl-CoA + H2O => 3-hydroxy-2-methylpropanoate + CoA + H+ | cytosol | 3.1.2.4 | Acinetobacter_baumannii_SDF__.RAST.CDS.1667 or Acinetobacter_baumannii_SDF__.RAST.CDS.115 | -
3 hydroxyisobutyrate dehydrogenase | 3-hydroxy-2-methylpropanoate + NAD+ => 2-methyl-3-oxopropanoate + H+ + NADH | cytosol | 1.1.1.31 | Acinetobacter_baumannii_SDF__.RAST.CDS.110 or (Acinetobacter_baumannii_SDF__.RAST.CDS.549 or Acinetobacter_baumannii_SDF__.RAST.CDS.1520 or Acinetobacter_baumannii_SDF__.RAST.CDS.2197 or Acinetobacter_baumannii_SDF__.RAST.CDS.3099) | -
methylmalonate-semialdehyde dehydrogenase | 2-methyl-3-oxopropanoate + CoA + NAD+ => CO2 + NADH + Propanoyl-CoA | cytosol | 1.2.1.27 | Acinetobacter_baumannii_SDF__.RAST.CDS.109 | -
acyl-CoA dehydrogenase (Isobutiryl-CoA) | 2 isobutyryl-CoA(4-) + O2 => 2 2-Methylprop-2-enoyl-CoA + 2 H2O | cytosol | 1.3.8.1 | Acinetobacter_baumannii_SDF__.RAST.CDS.112 | -
2-Methylpropanoyl-coa[c]:(acceptor) 2,3-oxidoreductase | FAD + isobutyryl-CoA(4-) <=> 2-Methylprop-2-enoyl-CoA + FADH2 | cytosol | 1.3.8.1, 1.3.8.7, 1.3.99.12 | Acinetobacter_baumannii_SDF__.RAST.CDS.1792 | -
dihydroxy-acid dehydratase (2,3-dihydroxy-3-methylbutanoate) | (R)-2,3-Dihydroxy-3-methylbutanoate => 3-methyl-2-oxobutanoate + H2O | cytosol | 4.2.1.9 | 509170.6.3435.peg | -
3-methyl-2-oxobutanoate synthase | 3-Carboxy-3-hydroxy-4-methylpentanoate + CoA + H+ <=> 3-methyl-2-oxobutanoate + Acetyl-CoA + H2O | cytosol | 2.3.3.13, 4.1.3.12 | 509170.6.2870.peg | -
Valine Transaminase | 2-Oxoglutarate + L-valine <=> 3-methyl-2-oxobutanoate + L-glutamate | cytosol | 2.6.1.42, 2.6.1.6 | 509170.6.537_18.peg | -
Isoleucine Transaminase | 2-Oxoglutarate + L-isoleucine <=> 3-methyl-2-oxopentanoate + L-glutamate | cytosol | 2.6.1.42 | 509170.6.537_18.peg | -
2-oxoisovalerate dehydrogenase (acylating; 3-methyl-2-oxopentanoate) | 3-methyl-2-oxopentanoate + CoA + NAD+ => 2-methylbutanoyl-CoA(4-) + CO2 + NADH | cytosol | 1.2.1.25 | - | -
(S)-2-methylbutanoyl-coa[c]:acceptor 2,3-oxidoreductase | 2-methylbutanoyl-CoA(4-) + FAD <=> 2-methylcrotonoyl-CoA(4-) + FADH2 | cytosol | 1.3.8.1, 1.3.8.7, 1.3.99.12 | Acinetobacter_baumannii_SDF__.RAST.CDS.1792 | -
(S)-2-methylbutanoyl-CoA:oxygen 2,3-oxidoreductase | 2 2-methylbutanoyl-CoA(4-) + O2 => 2 2-methylcrotonoyl-CoA(4-) + 2 H2O | cytosol | 1.3.8.1 | (Acinetobacter_baumannii_SDF__.RAST.CDS.422 or Acinetobacter_baumannii_SDF__.RAST.CDS.1930 or Acinetobacter_baumannii_SDF__.RAST.CDS.1188 or Acinetobacter_baumannii_SDF__.RAST.CDS.2775 or Acinetobacter_baumannii_SDF__.RAST.CDS.1132) or Acinetobacter_baumannii_SDF__.RAST.CDS.112 | -
Leucine Transaminase | 2-Oxoglutarate + L-leucine <=> 4-methyl-2-oxopentanoate + L-glutamate | cytosol | 2.6.1.42, 2.6.1.6, 2.6.1.67 | 509170.6.537_18.peg | -
2-oxoisovalerate dehydrogenase (acylating; 4-methyl-2-oxopentaoate) | 4-methyl-2-oxopentanoate + CoA + NAD+ <=> CO2 + Isovaleryl-CoA + NADH | cytosol | 1.2.1.25 | - | -
3-Methylbutanoyl-CoA:(acceptor) 2,3-oxidoreductase | FAD + Isovaleryl-CoA <=> 3-methylbut-2-enoyl-CoA(4-) + FADH2 | cytosol | 1.3.8.4 | - | -
Methylcrotonyl-CoA carboxylase | 3-methylbut-2-enoyl-CoA(4-) + ATP + Bicarbonate <=> trans-3-methylglutaconyl-CoA(5-) + ADP + H+ + phosphate | cytosol | 6.4.1.4 | - | -
(S)-3-Hydroxy-3-methylglutaryl-CoA hydro-lyase | Hydroxymethylglutaryl-CoA <=> trans-3-methylglutaconyl-CoA(5-) + H2O | cytosol | 4.2.1.18 | - | -
(2R,3S)-3-methylmalate:NAD+ oxidoreductase | D-erythro-3-Methylmalate + NAD+ => 2-Oxobutanoate + CO2 + NADH | cytosol | - | 509170.6.2930.peg | -
(S)-2-Aceto-2-hydroxybutanoate pyruvate-lyase (carboxylating) | 2-Oxobutanoate + Hydroxy ethyl Thiamin diphosphate <=> (S)-2-Aceto-2-hydroxybutanoate + Thiamine diphosphate | cytosol | 2.2.1.6 | 509170.6.2817_7.peg or 509170.6.2818_6.peg | -
(S)-2-Aceto-2-hydroxybutanoate isomerase | (S)-2-Aceto-2-hydroxybutanoate <=> (R)-3-Hydroxy-3-methyl-2-oxopentanoate | cytosol | 1.1.1.86, 5.4.99.3 | Acinetobacter_baumannii_SDF__.RAST.CDS.2872 | -
(R)-2,3-Dihydroxy-3-methylpentanoate:NADP+ oxidoreductase | (R)-2,3-Dihydroxy-3-methylpentanoate + NADP+ <=> (R)-3-Hydroxy-3-methyl-2-oxopentanoate + H+ + NADPH | cytosol | 1.1.1.86 | Acinetobacter_baumannii_SDF__.RAST.CDS.2872 | -
ketol-acid reductoisomerase (2-Acetolactate) | (S)-2-Aceto-2-hydroxybutanoate + H+ + NADPH <=> (R)-2,3-Dihydroxy-3-methylpentanoate + NADP+ | cytosol | 1.1.1.86 | 509170.6.2816.peg | -
Dihydroxy-acid dehydratase (2,3-dihydroxy-3-methylpentanoate) | (R)-2,3-Dihydroxy-3-methylpentanoate => 3-methyl-2-oxopentanoate + H2O | cytosol | 4.2.1.9 | 509170.6.3435.peg | -
pyruvatethiamin diphosphate acetaldehydetransferase | H+ + Pyruvate + Thiamine diphosphate => CO2 + Hydroxy ethyl Thiamin diphosphate | cytosol | 2.2.1.6 | (Acinetobacter_baumannii_SDF__.RAST.CDS.1038 or Acinetobacter_baumannii_SDF__.RAST.CDS.1037) or (Acinetobacter_baumannii_SDF__.RAST.CDS.2874 and Acinetobacter_baumannii_SDF__.RAST.CDS.2873) or Acinetobacter_baumannii_SDF__.RAST.CDS.3335 | -
2-Acetolactate pyruvate-lyase (carboxylating) | (S)-2-Acetolactate + Thiamine diphosphate <=> Hydroxy ethyl Thiamin diphosphate + Pyruvate | cytosol | 2.2.1.6 | 509170.6.2817_7.peg or 509170.6.2818_6.peg | -
Lipoamide synthase | S-Acetyldihydrolipoamide + Thiamine diphosphate => Hydroxy ethyl Thiamin diphosphate + lipoamide | cytosol | 1.2.4.1 | Acinetobacter_baumannii_SDF__.RAST.CDS.3335 | -
3-isopropylmalate dehydrogenase (EC 1.1.1.85) | 3-Carboxy-2-hydroxy-4-methylpentanoate + NAD+ <=> 3-Carboxy-4-methyl-2-oxopentanoate + H+ + NADH | cytosol | 1.1.1.85 | 509170.6.2930.peg | -
2-Oxo-4-methyl-3-carboxypentanoate decarboxylation | 3-Carboxy-4-methyl-2-oxopentanoate + H+ => 4-methyl-2-oxopentanoate + CO2 | cytosol | 1.1.1.85 | - | -
3-isopropylmalate dehydratase | 3-Carboxy-2-hydroxy-4-methylpentanoate <=> 2-Isopropylmaleate + H2O | cytosol | 4.2.1.33 | 509170.6.2932_16.peg or 509170.6.2933_15.peg | -
2-isopropylmalate hydratase | 2-Isopropylmaleate + H2O <=> 3-Carboxy-3-hydroxy-4-methylpentanoate | cytosol | 4.2.1.33 | 509170.6.2932_16.peg or 509170.6.2933_15.peg | -
ketol-acid reductoisomerase (2,3-dihydroxy-3-methylbutanoate) | (R)-2,3-Dihydroxy-3-methylbutanoate + NADP+ <=> (S)-2-Acetolactate + H+ + NADPH | cytosol | 1.1.1.86 | 509170.6.2816.peg | -
(S)-2-Acetolactate isomerase | (S)-2-Acetolactate <=> 2-Oxo-3-hydroxyisovalerate | cytosol | 5.4.99.3, 1.1.1.86 | 509170.6.2816.peg | -
ketol-acid reductoisomerase (2,3-dihydroxy-3-methylbutanoate) | (R)-2,3-Dihydroxy-3-methylbutanoate + NADP+ <=> 2-Oxo-3-hydroxyisovalerate + H+ + NADPH | cytosol | 1.1.1.86 | 509170.6.2816.peg | -
2-Methylacetyl-CoA thiolase | 2-methylacetoacetyl-CoA(4-) + CoA => Acetyl-CoA + Propanoyl-CoA | cytosol | 2.3.1.16 | Acinetobacter_baumannii_SDF__.RAST.CDS.550 or Acinetobacter_baumannii_SDF__.RAST.CDS.2139 or Acinetobacter_baumannii_SDF__.RAST.CDS.3100 or Acinetobacter_baumannii_SDF__.RAST.CDS.1463 or Acinetobacter_baumannii_SDF__.RAST.CDS.561 | -
methylmalonate-semialdehyde dehydrogenase (malonic semialdehyde) | CoA + 3-oxopropanoate + NAD+ => Acetyl-CoA + CO2 + NADH | cytosol | 1.2.1.27 | Acinetobacter_baumannii_SDF__.RAST.CDS.109 | -
3-oxoacid CoA-transferase (Succinyl-CoA: acetoacetate) | Acetoacetate + Succinyl-CoA => Acetoacetyl-CoA + Succinate | cytosol | 2.8.3.5 | - | -

Genes: Acinetobacter_baumannii_SDF__.RAST.CDS.2872, Acinetobacter_baumannii_SDF__.RAST.CDS.1792, Acinetobacter_baumannii_SDF__.RAST.CDS.1667, Acinetobacter_baumannii_SDF__.RAST.CDS.115, 509170.6.2870.peg, 509170.6.2817_7.peg, 509170.6.2818_6.peg, Acinetobacter_baumannii_SDF__.RAST.CDS.1038, Acinetobacter_baumannii_SDF__.RAST.CDS.1037, Acinetobacter_baumannii_SDF__.RAST.CDS.2874, Acinetobacter_baumannii_SDF__.RAST.CDS.2873, Acinetobacter_baumannii_SDF__.RAST.CDS.3335, Acinetobacter_baumannii_SDF__.RAST.CDS.422, Acinetobacter_baumannii_SDF__.RAST.CDS.1930, Acinetobacter_baumannii_SDF__.RAST.CDS.1188, Acinetobacter_baumannii_SDF__.RAST.CDS.2775, Acinetobacter_baumannii_SDF__.RAST.CDS.1132, Acinetobacter_baumannii_SDF__.RAST.CDS.112, 509170.6.2816.peg, 509170.6.3435.peg, Acinetobacter_baumannii_SDF__.RAST.CDS.110, Acinetobacter_baumannii_SDF__.RAST.CDS.549, Acinetobacter_baumannii_SDF__.RAST.CDS.1520, Acinetobacter_baumannii_SDF__.RAST.CDS.2197, Acinetobacter_baumannii_SDF__.RAST.CDS.3099, 509170.6.537_18.peg, 509170.6.2930.peg, 509170.6.2932_16.peg, 509170.6.2933_15.peg, Acinetobacter_baumannii_SDF__.RAST.CDS.550, Acinetobacter_baumannii_SDF__.RAST.CDS.2139, Acinetobacter_baumannii_SDF__.RAST.CDS.3100, Acinetobacter_baumannii_SDF__.RAST.CDS.1463, Acinetobacter_baumannii_SDF__.RAST.CDS.561, Acinetobacter_baumannii_SDF__.RAST.CDS.109